AGORA2 Streptococcus mutans SM6: genome-scale metabolic model of Streptococcus mutans SM6 (version 2.01)
AGORA2 reconstructs the metabolism of human-associated microbes: drafts from KBase/ModelSEED refined with the DEMETER pipeline (Heinken et al. 2023, PMID 36658342).

The model has 1376 reactions, 1334 metabolites and 894 genes. Metabolites by compartment: cytosol 1176, extracellular space 158.

Subsystems (reactions, genes):
- Exchange/demand reaction: 168, 124
- Transport, extracellular: 152, 111
- Glycerophospholipid metabolism: 129, 39
- Fatty acid synthesis: 108, 6
- Cell wall biosynthesis: 61, 34
- Nucleotide interconversion: 54, 45
- Glycolysis/gluconeogenesis: 30, 50
- Xenobiotics metabolism: 27, 17
- Valine, leucine, and isoleucine metabolism: 26, 19
- Folate metabolism: 26, 28
- Methionine and cysteine metabolism: 25, 33
- Pyrimidine synthesis: 22, 16
- Starch and sucrose metabolism: 20, 14
- Arginine and proline metabolism: 18, 18
- Peptide metabolism: 18, 3
- Ubiquinone and other terpenoid-quinone biosynthesis: 16, 1
- Pyruvate metabolism: 16, 27
- Purine catabolism: 15, 17
- Tryptophan metabolism: 15, 16
- Flavonoid, isoflavonoid, and polyphenol metabolism: 15, 12
- Histidine metabolism: 15, 17
- Pyrimidine catabolism: 15, 16
- Aminosugar metabolism: 14, 16
- Glycine, serine, alanine, and threonine metabolism: 14, 15
- Fructose and mannose metabolism: 14, 24
- NAD metabolism: 14, 16
- Pentose phosphate pathway: 13, 17
- Phenylalanine metabolism: 12, 18
- Lysine metabolism: 11, 12
- Galactose metabolism: 11, 17
- Plant polysaccharide degradation: 11, 6
- Pentose and glucuronate interconversions: 11, 13
- Fatty acid oxidation: 11, 12
- Purine synthesis: 11, 11
- CoA synthesis: 10, 10
- Vitamin B12 metabolism: 10, 1
- Propanoate metabolism: 9, 16
- Reactions with no subsystem: 9, 13
- Vitamin B6 metabolism: 8, 10
- Urea cycle: 8, 7
- Citric acid cycle: 8, 11
- Alanine and aspartate metabolism: 8, 9
- Glutamate metabolism: 8, 13
- Sulfur metabolism: 7, 9
- Heme synthesis: 7, 2
- Squalene and cholesterol synthesis: 7, 14
- Terpenoid backbone biosynthesis: 6, 3
- Vitamin B2 metabolism: 6, 13
- Miscellaneous: 6, 10
- Inositol phosphate metabolism: 6, 6
- Thiamine metabolism: 6, 7
- Tyrosine metabolism: 5, 14
- Beta-alanine metabolism: 5, 9
- Butanoate metabolism: 5, 9
- Glutathione metabolism: 5, 8
- N-glycan degradation: 5, 3
- O-glycan degradation: 5, 2
- Nucleotide salvage pathway: 4, 7
- Drug metabolism: 4, 4
- Nucleotide sugar metabolism: 4, 8
- Tetrahydrobiopterin metabolism: 4, 5
- Cholesterol metabolism: 4, 3
- Lipopolysaccharide biosynthesis: 4, 6
- Vitamin A metabolism: 4, 5
- Unassigned: 4, 9
- Sphingolipid metabolism: 3, 1
- Ascorbate and aldarate metabolism: 3, 4
- Glyoxylate and dicarboxylate metabolism: 3, 4
- Benzoate degradation: 2, 3
- Zeatin biosynthesis: 2, 2
- Aminobenzoate degradation: 2, 2
- Atrazine degradation: 2, 2
- C5-branched dibasic acid metabolism: 2, 3
- Methane metabolism: 2, 2
- Bile acid metabolism: 2, 3
- tRNA Charging: 2, 1
- Histone phosphorylation: 2, 6
- Limonene and pinene degradation: 2, 2
- ROS detoxification: 2, 3
- Taurine and hypotaurine metabolism: 2, 2
- Steroid metabolism: 1, 1
- Biotin metabolism: 1, 4
- Toluene degradation: 1, 1
- Geraniol degradation: 1, 2
- Biosynthesis of siderophore group nonribosomal peptides: 1, 3
- Primary amine metabolism: 1, 3
- Cyanoamino acid metabolism: 1, 2
- Oxidative phosphorylation: 1, 2
- Lipoate metabolism: 1, 1
- Carbon fixation in photosynthetic organisms: 1, 1
- Selenoamino acid metabolism: 1, 3
- Others: 1, 3
- CoA catabolism: 1, 1
- Bile acid synthesis: 1, 2